SRR9220382.asm1 (Gibbons-Lab/2021_microbiome_course_data): Murein Recycling
Organism: an organism or community that the file does not name
26 reactions and 10 genes.
The model file names no subsystems; reactions are grouped by the subsystem or pathway that their identifiers have in BiGG, VMH, KEGG or MetaCyc, so a group may be only a fragment of its pathway.

1. D-alanine-D-alanine dipeptidase, EC 3.4.13.22
   D-Alanyl-D-alanine + H2O => 2 D-Alanine  (cytosol)
   Genes: k141_9_288

2. L-alanyl-gamma-L-glutamate peptidase, EC 3.4.13.18
   L-alanine-L-glutamate + H2O => L-Alanine + L-Glutamate  (cytosol)

3. Murein D,D-endopeptidase (murein3px4p) (periplasm)
   H2O + Two disacharide linked murein units, tripeptide crosslinked tetrapeptide (A2pm->D-ala) (middle of chain) => Two linked disacharide tetrapeptide and tripeptide murein units (uncrosslinked, middle of chain)  (periplasm)

4. Murein lytic transglycosylase (murein4p3p) (periplasm)
   Two linked disacharide tetrapeptide and tripeptide murein units (uncrosslinked, middle of chain) => N-Acetyl-D-glucosamine(anhydrous)N-Acetylmuramyl-tripeptide + N-Acetyl-D-glucosamine(anhydrous)N-Acetylmuramyl-tetrapeptide  (periplasm)
   Genes: k141_6_110

5. N-Acetyl-D-glucosamine(anhydrous)N-Acetylmuramyl-tripeptide amidase (periplasm)
   N-Acetyl-D-glucosamine(anhydrous)N-Acetylmuramyl-tripeptide + H2O => L-alanine-D-glutamate-meso-2,6-diaminoheptanedioate + N-Acetyl-D-glucosamine(anhydrous)N-Acetylmuramic acid  (periplasm)

6. Tripeptide (LalaDgluMdap) transport via ABC system (periplasm)
   L-alanine-D-glutamate-meso-2,6-diaminoheptanedioate [periplasm] + ATP [cytosol] + H2O [cytosol] => L-alanine-D-glutamate-meso-2,6-diaminoheptanedioate [cytosol] + ADP [cytosol] + H+ [cytosol] + Phosphate [cytosol]
   Genes: k141_8_68 or (k141_19_11 and k141_19_12 and k141_19_9) or (k141_19_11 and k141_19_12 and k141_8_70) or (k141_19_11 and k141_19_9 and k141_8_68) or (k141_19_11 and k141_8_40 and k141_8_68) or (k141_19_11 and k141_8_68 and k141_8_70)

7. UDP-N-acetylmuramate:L-alanyl-gamma-D-glutamyl-meso-diaminopimelate ligase
   L-alanine-D-glutamate-meso-2,6-diaminoheptanedioate + ATP + UDP-N-acetylmuramate => ADP + H+ + Phosphate + UDP-N-acetylmuramoyl-L-alanyl-D-gamma-glutamyl-meso-2,6-diaminopimelate  (cytosol)
   Genes: k141_8_78

8. GlcNAc-anhMurNAc tripeptide transport in via proton symport (periplasm)
   N-Acetyl-D-glucosamine(anhydrous)N-Acetylmuramyl-tripeptide [periplasm] + H+ [periplasm] => N-Acetyl-D-glucosamine(anhydrous)N-Acetylmuramyl-tripeptide [cytosol] + H+ [cytosol]

9. N-Acetyl-D-glucosamine(anhydrous)N-Acetylmuramyl-tripeptide amidase
   N-Acetyl-D-glucosamine(anhydrous)N-Acetylmuramyl-tripeptide + H2O => L-alanine-D-glutamate-meso-2,6-diaminoheptanedioate + N-Acetyl-D-glucosamine(anhydrous)N-Acetylmuramic acid  (cytosol)

10. N-Acetyl-D-glucosamine(anhydrous)N-Acetylmuramyl beta -1,4-N-acetylglucosaminidase
   N-Acetyl-D-glucosamine(anhydrous)N-Acetylmuramic acid + H2O => N-Acetyl-D-glucosamine + 1,6-anhydrous-N-Acetylmuramate  (cytosol)
   Genes: k141_12_22

11. N-acetylglucosamine kinase, EC 2.7.1.59
   N-Acetyl-D-glucosamine + ATP => N-Acetyl-D-glucosamine 6-phosphate + ADP + H+  (cytosol)

12. 1,6-anhydrous-N-Acetylmuramate kinase
   1,6-anhydrous-N-Acetylmuramate + ATP + H2O => N-acetylmuramate 6-phosphate + ADP + H+  (cytosol)

13. N-Acetyl-D-glucosamine(anhydrous)N-Acetylmuramyl-tripeptide beta -1,4-N-acetylglucosaminidase
   N-Acetyl-D-glucosamine(anhydrous)N-Acetylmuramyl-tripeptide + H2O => N-Acetyl-D-glucosamine + 1,6-anhydrous-N-Acetylmuramyl-tripeptide  (cytosol)
   Genes: k141_12_22

14. Anhydrous-N-Acetylmuramyl-tripeptide amidase
   1,6-anhydrous-N-Acetylmuramyl-tripeptide + H2O => L-alanine-D-glutamate-meso-2,6-diaminoheptanedioate + 1,6-anhydrous-N-Acetylmuramate  (cytosol)

15. N-Acetyl-D-glucosamine(anhydrous)N-Acetylmuramyl-tetrapeptide amidase (periplasm)
   N-Acetyl-D-glucosamine(anhydrous)N-Acetylmuramyl-tetrapeptide + H2O => L-alanine-D-glutamate-meso-2,6-diaminoheptanedioate-D-alanine + N-Acetyl-D-glucosamine(anhydrous)N-Acetylmuramic acid  (periplasm)

16. Tetrapeptide (LalaDgluMdapDala) transport via ABC system (periplasm)
   L-alanine-D-glutamate-meso-2,6-diaminoheptanedioate-D-alanine [periplasm] + ATP [cytosol] + H2O [cytosol] => L-alanine-D-glutamate-meso-2,6-diaminoheptanedioate-D-alanine [cytosol] + ADP [cytosol] + H+ [cytosol] + Phosphate [cytosol]
   Genes: k141_8_68 or (k141_19_11 and k141_19_12 and k141_19_9) or (k141_19_11 and k141_19_12 and k141_8_70) or (k141_19_11 and k141_19_9 and k141_8_68) or (k141_19_11 and k141_8_40 and k141_8_68) or (k141_19_11 and k141_8_68 and k141_8_70)

17. UDP-N-acetylmuramate:L-alanyl-gamma-D-glutamyl-meso-diaminopimelate-D-alanine ligase
   L-alanine-D-glutamate-meso-2,6-diaminoheptanedioate-D-alanine + ATP + UDP-N-acetylmuramate => ADP + H+ + Phosphate + UDP-N-acetylmuramoyl-L-alanyl-D-gamma-glutamyl-meso-2,6-diaminopimelate-D-alanine  (cytosol)
   Genes: k141_8_78

18. UDP-N-acetylmuramoyl-L-alanyl-D-gamma-glutamyl-meso-2,6-diaminopimelate-D-alanine L,D-carboxypeptidase
   H2O + UDP-N-acetylmuramoyl-L-alanyl-D-gamma-glutamyl-meso-2,6-diaminopimelate-D-alanine => D-Alanine + UDP-N-acetylmuramoyl-L-alanyl-D-gamma-glutamyl-meso-2,6-diaminopimelate  (cytosol)

19. GlcNAc-anhMurNAc tetrapeptide transport in via proton symport (periplasm)
   N-Acetyl-D-glucosamine(anhydrous)N-Acetylmuramyl-tetrapeptide [periplasm] + H+ [periplasm] => N-Acetyl-D-glucosamine(anhydrous)N-Acetylmuramyl-tetrapeptide [cytosol] + H+ [cytosol]

20. N-Acetyl-D-glucosamine(anhydrous)N-Acetylmuramyl-tetrapeptide beta -1,4-N-acetylglucosaminidase
   N-Acetyl-D-glucosamine(anhydrous)N-Acetylmuramyl-tetrapeptide + H2O => N-Acetyl-D-glucosamine + 1,6-anhydrous-N-Acetylmuramyl-tetrapeptide  (cytosol)
   Genes: k141_12_22

21. Anhydrous-N-Acetylmuramyl-tetrapeptide amidase
   1,6-anhydrous-N-Acetylmuramyl-tetrapeptide + H2O => L-alanine-D-glutamate-meso-2,6-diaminoheptanedioate-D-alanine + 1,6-anhydrous-N-Acetylmuramate  (cytosol)

22. Murein D,D-endopeptidase (murein5px4p) (periplasm)
   H2O + Two disacharide linked murein units, pentapeptide crosslinked tetrapeptide (A2pm->D-ala) (middle of chain) => Two linked disacharide pentapeptide and tetrapeptide murein units (uncrosslinked, middle of chain)  (periplasm)

23. Murein L,D-endopeptidase (murein3px3p) (periplasm)
   H2O + Two disacharide linked murein units, tripeptide crosslinked tripeptide (A2pm->A2pm) (middle of chain) => Two linked disacharide tripeptide murein units (uncrosslinked, middle of chain)  (periplasm)

24. Murein lytic transglycosylase (murein3p3p) (periplasm)
   Two linked disacharide tripeptide murein units (uncrosslinked, middle of chain) => 2 N-Acetyl-D-glucosamine(anhydrous)N-Acetylmuramyl-tripeptide  (periplasm)
   Genes: k141_6_110

25. Murein L,D-endopeptidase (murein5px3p) (periplasm)
   H2O + Two disacharide linked murein units, pentapeptide corsslinked tripeptide (A2pm->A2pm) (middle of chain) => Two linked disacharide pentapeptide and tripeptide murein units (uncrosslinked, middle of chain)  (periplasm)

26. Murein lytic transglycosylase (murein4p4p) (periplasm)
   Two linked disacharide tetrapeptide murein units (uncrosslinked, middle of chain) => 2 N-Acetyl-D-glucosamine(anhydrous)N-Acetylmuramyl-tetrapeptide  (periplasm)
   Genes: k141_6_110